One subsystem of iEco1339_MG1655 (laurashub/BMI206IndividualProject), a genome-scale metabolic model of Escherichia coli str. K-12 substr. MG1655: 344 reactions and 49 genes (part 2 of 2).

reaction | equation | compartment | EC | gene rule | PMID
D-Galactarate exchange | D-Galactarate (m_galct_d_e) <=> D-Galactarate (m_galct_d_b) | extracellular | - | NONE | -
Galactitol exchange | Galactitol (m_galt_e) <=> Galactitol (m_galt_b) | extracellular | - | NONE | -
D-Galacturonate exchange | D-Galacturonate (m_galur_e) <=> D-Galacturonate (m_galur_b) | extracellular | - | NONE | -
beta D-Galactose exchange | beta D-Galactose (m_gal_bd_e) <=> beta D-Galactose (m_gal_bd_b) | extracellular | - | NONE | -
D-Galactose exchange | D-Galactose (m_gal_e) <=> D-Galactose (m_gal_b) | extracellular | - | NONE | -
D-Glucosamine 6-phosphate exchange | D-Glucosamine 6-phosphate (m_gam6p_e) <=> D-Glucosamine 6-phosphate (m_gam6p_b) | extracellular | - | NONE | -
D-Glucosamine exchange | D-Glucosamine (m_gam_e) <=> D-Glucosamine (m_gam_b) | extracellular | - | NONE | -
gamma-butyrobetaine exchange | gamma-butyrobetaine (m_gbbtn_e) <=> gamma-butyrobetaine (m_gbbtn_b) | extracellular | - | NONE | -
GDP exchange | GDP (m_gdp_e) <=> GDP (m_gdp_b) | extracellular | - | NONE | -
D-Gluconate exchange | D-Gluconate (m_glcn_e) <=> D-Gluconate (m_glcn_b) | extracellular | - | NONE | -
D-Glucarate exchange | D-Glucarate (m_glcr_e) <=> D-Glucarate (m_glcr_b) | extracellular | - | NONE | -
D-Glucuronate 1-phosphate exchange | D-Glucuronate 1-phosphate (m_glcur1p_e) <=> D-Glucuronate 1-phosphate (m_glcur1p_b) | extracellular | - | NONE | -
D-Glucuronate exchange | D-Glucuronate (m_glcur_e) <=> D-Glucuronate (m_glcur_b) | extracellular | - | NONE | -
D-Glucose exchange | D-Glucose (m_glc_d_e) <=> D-Glucose (m_glc_d_b) | extracellular | - | NONE | -
L-Glutamine exchange | L-Glutamine (m_gln_l_e) <=> L-Glutamine (m_gln_l_b) | extracellular | - | NONE | -
L-Glutamate exchange | L-Glutamate (m_glu_l_e) <=> L-Glutamate (m_glu_l_b) | extracellular | - | NONE | -
D-Glyceraldehyde exchange | D-Glyceraldehyde (m_glyald_e) <=> D-Glyceraldehyde (m_glyald_b) | extracellular | - | NONE | -
Glycine betaine exchange | Glycine betaine (m_glyb_e) <=> Glycine betaine (m_glyb_b) | extracellular | - | NONE | -
Glycerol 2-phosphate exchange | Glycerol 2-phosphate (m_glyc2p_e) <=> Glycerol 2-phosphate (m_glyc2p_b) | extracellular | - | NONE | -
Glycerol 3-phosphate exchange | Glycerol 3-phosphate (m_glyc3p_e) <=> Glycerol 3-phosphate (m_glyc3p_b) | extracellular | - | NONE | -
Glycolate exchange | Glycolate (m_glyclt_e) <=> Glycolate (m_glyclt_b) | extracellular | - | NONE | -
Glycerol exchange | Glycerol (m_glyc_e) <=> Glycerol (m_glyc_b) | extracellular | - | NONE | -
(R)-Glycerate exchange | (R)-Glycerate (m_glyc_r_e) <=> (R)-Glycerate (m_glyc_r_b) | extracellular | - | NONE | -
Glycine exchange | Glycine (m_gly_e) <=> Glycine (m_gly_b) | extracellular | - | NONE | -
GMP exchange | GMP (m_gmp_e) <=> GMP (m_gmp_b) | extracellular | - | NONE | -
Guanosine exchange | Guanosine (m_gsn_e) <=> Guanosine (m_gsn_b) | extracellular | - | NONE | -
Oxidized glutathione exchange | Oxidized glutathione (m_gthox_e) <=> Oxidized glutathione (m_gthox_b) | extracellular | - | NONE | -
Reduced glutathione exchange | Reduced glutathione (m_gthrd_e) <=> Reduced glutathione (m_gthrd_b) | extracellular | - | NONE | -
GTP exchange | GTP (m_gtp_e) <=> GTP (m_gtp_b) | extracellular | - | NONE | -
Guanine exchange | Guanine (m_gua_e) <=> Guanine (m_gua_b) | extracellular | - | NONE | -
Hydrogen peroxide exchange | Hydrogen peroxide (m_h2o2_e) <=> Hydrogen peroxide (m_h2o2_b) | extracellular | - | NONE | -
H2O exchange | H2O (m_h2o_e) <=> H2O (m_h2o_b) | extracellular | - | NONE | -
Hydrogen sulfide exchange | Hydrogen sulfide (m_h2s_e) <=> Hydrogen sulfide (m_h2s_b) | extracellular | - | NONE | -
H2 exchange | H2 (m_h2_e) <=> H2 (m_h2_b) | extracellular | - | NONE | -
hepta-acylated core oligosaccharide lipid A (E. coli) exchange | hepta-acylated core oligosaccharide lipid A (E. coli) (m_hacolipa_e) <=> hepta-acylated core oligosaccharide lipid A (E. coli) (m_hacolipa_b) | extracellular | - | NONE | -
hepta-acylated KDO(2)-lipid (A) exchange | hepta-acylated KDO(2)-lipid (A) (m_halipa_e) <=> hepta-acylated KDO(2)-lipid (A) (m_halipa_b) | extracellular | - | NONE | -
Hexadecanoate (n-C16:0) exchange | Hexadecanoate (n-C16:0) (m_hdca_e) <=> Hexadecanoate (n-C16:0) (m_hdca_b) | extracellular | - | NONE | -
hexadecenoate (n-C16:1) exchange | Hexadecenoate (n-C16:1) (m_hdcea_e) <=> Hexadecenoate (n-C16:1) (m_hdcea_b) | extracellular | - | NONE | -
Hg2+ exchange | Hg2+ (m_hg2_e) <=> Hg2+ (m_hg2_b) | extracellular | - | NONE | -
L-Histidine exchange | L-Histidine (m_his_l_e) <=> L-Histidine (m_his_l_b) | extracellular | - | NONE | -
L-Homoserine exchange | L-Homoserine (m_hom_l_e) <=> L-Homoserine (m_hom_l_b) | extracellular | - | NONE | -
Hypoxanthine exchange | Hypoxanthine (m_hxan_e) <=> Hypoxanthine (m_hxan_b) | extracellular | - | NONE | -
Hexanoate (n-C6:0) exchange | Hexanoate (n-C6:0) (m_hxa_e) <=> Hexanoate (n-C6:0) (m_hxa_b) | extracellular | - | NONE | -
H+ exchange | H+ (m_h_e) <=> H+ (m_h_b) | extracellular | - | NONE | -
L-Idonate exchange | L-Idonate (m_idon_l_e) <=> L-Idonate (m_idon_l_b) | extracellular | - | NONE | -
L-Isoleucine exchange | L-Isoleucine (m_ile_l_e) <=> L-Isoleucine (m_ile_l_b) | extracellular | - | NONE | -
IMP exchange | IMP (m_imp_e) <=> IMP (m_imp_b) | extracellular | - | NONE | -
Indole exchange | Indole (m_indole_e) <=> Indole (m_indole_b) | extracellular | - | NONE | -
myo-Inositol exchange | myo-Inositol (m_inost_e) <=> myo-Inositol (m_inost_b) | extracellular | - | NONE | -
Inosine exchange | Inosine (m_ins_e) <=> Inosine (m_ins_b) | extracellular | - | NONE | -
Isethionic acid exchange | Isethionic acid (m_isetac_e) <=> Isethionic acid (m_isetac_b) | extracellular | - | NONE | -
KDO(2)-lipid IV(A) exchange | KDO(2)-lipid IV(A) (m_kdo2lipid4_e) <=> KDO(2)-lipid IV(A) (m_kdo2lipid4_b) | extracellular | - | NONE | -
K+ exchange | potassium (m_k_e) <=> potassium (m_k_b) | extracellular | - | NONE | -
D-lactate exchange | D-Lactate (m_lac_d_e) <=> D-Lactate (m_lac_d_b) | extracellular | - | NONE | -
L-Lactate exchange | L-Lactate (m_lac_l_e) <=> L-Lactate (m_lac_l_b) | extracellular | - | NONE | -
L-alanine-D-glutamate-meso-2,6-diaminoheptanedioate-D-alanine exchange | L-alanine-D-glutamate-meso-2,6-diaminoheptanedioate-D-alanine (m_laladglumdapdala_e) <=> L-alanine-D-glutamate-meso-2,6-diaminoheptanedioate-D-alanine (m_laladglumdapdala_b) | extracellular | - | NONE | -
L-alanine-D-glutamate-meso-2,6-diaminoheptanedioate exchange | L-alanine-D-glutamate-meso-2,6-diaminoheptanedioate (m_laladglumdap_e) <=> L-alanine-D-glutamate-meso-2,6-diaminoheptanedioate (m_laladglumdap_b) | extracellular | - | NONE | -
Lactose exchange | Lactose (m_lcts_e) <=> Lactose (m_lcts_b) | extracellular | - | NONE | -
L-Leucine exchange | L-Leucine (m_leu_l_e) <=> L-Leucine (m_leu_l_b) | extracellular | - | NONE | -
cold adapted KDO(2)-lipid (A) exchange | cold adapted KDO(2)-lipid (A) (m_lipa_cold_e) <=> cold adapted KDO(2)-lipid (A) (m_lipa_cold_b) | extracellular | - | NONE | -
KDO(2)-lipid (A) exchange | KDO(2)-lipid (A) (m_lipa_e) <=> KDO(2)-lipid (A) (m_lipa_b) | extracellular | - | NONE | -
L-Lysine exchange | L-Lysine (m_lys_l_e) <=> L-Lysine (m_lys_l_b) | extracellular | - | NONE | -
L-Lyxose exchange | L-Lyxose (m_lyx_l_e) <=> L-Lyxose (m_lyx_l_b) | extracellular | - | NONE | -
Maltohexaose exchange | Maltohexaose (m_malthx_e) <=> Maltohexaose (m_malthx_b) | extracellular | - | NONE | -
Maltopentaose exchange | Maltopentaose (m_maltpt_e) <=> Maltopentaose (m_maltpt_b) | extracellular | - | NONE | -
Maltotriose exchange | Maltotriose (m_malttr_e) <=> Maltotriose (m_malttr_b) | extracellular | - | NONE | -
Maltotetraose exchange | Maltotetraose (m_maltttr_e) <=> Maltotetraose (m_maltttr_b) | extracellular | - | NONE | -
Maltose exchange | Maltose (m_malt_e) <=> Maltose (m_malt_b) | extracellular | - | NONE | -
D-Malate exchange | D-Malate (m_mal_d_e) <=> D-Malate (m_mal_d_b) | extracellular | - | NONE | -
L-Malate exchange | L-Malate (m_mal_l_e) <=> L-Malate (m_mal_l_b) | extracellular | - | NONE | -
D-Mannose 6-phosphate exchange | D-Mannose 6-phosphate (m_man6p_e) <=> D-Mannose 6-phosphate (m_man6p_b) | extracellular | - | NONE | -
2(alpha-D-Mannosyl)-D-glycerate exchange | 2(alpha-D-Mannosyl)-D-glycerate (m_manglyc_e) <=> 2(alpha-D-Mannosyl)-D-glycerate (m_manglyc_b) | extracellular | - | NONE | -
D-Mannose exchange | D-Mannose (m_man_e) <=> D-Mannose (m_man_b) | extracellular | - | NONE | -
Melibiose exchange | Melibiose (m_melib_e) <=> Melibiose (m_melib_b) | extracellular | - | NONE | -
L-methionine-R-sulfoxide exchange | L-methionine-R-sulfoxide (m_metsox_r_l_e) <=> L-methionine-R-sulfoxide (m_metsox_r_l_b) | extracellular | - | NONE | -
L-Methionine S-oxide exchange | L-Methionine Sulfoxide (m_metsox_s_l_e) <=> L-Methionine Sulfoxide (m_metsox_s_l_b) | extracellular | - | NONE | -
D-Methionine exchange | D-Methionine (m_met_d_e) <=> D-Methionine (m_met_d_b) | extracellular | - | NONE | -
L-Methionine exchange | L-Methionine (m_met_l_e) <=> L-Methionine (m_met_l_b) | extracellular | - | NONE | -
Mg exchange | magnesium (m_mg2_e) <=> magnesium (m_mg2_b) | extracellular | - | NONE | -
myo-Inositol hexakisphosphate exchange | myo-Inositol hexakisphosphate (m_minohp_e) <=> myo-Inositol hexakisphosphate (m_minohp_b) | extracellular | - | NONE | -
S-Methyl-L-methionine exchange | S-Methyl-L-methionine (m_mmet_e) <=> S-Methyl-L-methionine (m_mmet_b) | extracellular | - | NONE | -
Mn2+ exchange | Mn2+ (m_mn2_e) <=> Mn2+ (m_mn2_b) | extracellular | - | NONE | -
D-Mannitol exchange | D-Mannitol (m_mnl_e) <=> D-Mannitol (m_mnl_b) | extracellular | - | NONE | -
Molybdate exchange | Molybdate (m_mobd_e) <=> Molybdate (m_mobd_b) | extracellular | - | NONE | -
methanesulfonate exchange | methanesulfonate (m_mso3_e) <=> methanesulfonate (m_mso3_b) | extracellular | - | NONE | -
Nitrous oxide exchange | Nitrous oxide (m_n2o_e) <=> Nitrous oxide (m_n2o_b) | extracellular | - | NONE | -
Sodium exchange | Sodium (m_na1_e) <=> Sodium (m_na1_b) | extracellular | - | NONE | -
Nicotinate exchange | Nicotinate (m_nac_e) <=> Nicotinate (m_nac_b) | extracellular | - | NONE | -
Ammonia exchange | Ammonium (m_nh4_e) <=> Ammonium (m_nh4_b) | extracellular | - | NONE | -
Ni2+ exchange | nickel (m_ni2_e) <=> nickel (m_ni2_b) | extracellular | - | NONE | -
NMN exchange | NMN (m_nmn_e) <=> NMN (m_nmn_b) | extracellular | - | NONE | -
Nitrite exchange | Nitrite (m_no2_e) <=> Nitrite (m_no2_b) | extracellular | - | NONE | -
Nitrate exchange | Nitrate (m_no3_e) <=> Nitrate (m_no3_b) | extracellular | - | NONE | -
Nitric oxide exchange | Nitric oxide (m_no_e) <=> Nitric oxide (m_no_b) | extracellular | - | NONE | -
(O16 antigen)x4 core oligosaccharide lipid A exchange | (O16 antigen)x4 core oligosaccharide lipid A (m_o16a4colipa_e) <=> (O16 antigen)x4 core oligosaccharide lipid A (m_o16a4colipa_b) | extracellular | - | NONE | -
Superoxide anion exchange | Superoxide anion (m_o2s_e) <=> Superoxide anion (m_o2s_b) | extracellular | - | NONE | -
O2 exchange | O2 (m_o2_e) <=> O2 (m_o2_b) | extracellular | - | NONE | -
octadecanoate (n-C18:0) exchange | octadecanoate (n-C18:0) (m_ocdca_e) <=> octadecanoate (n-C18:0) (m_ocdca_b) | extracellular | - | NONE | -
octadecenoate (n-C18:1) exchange | octadecenoate (n-C18:1) (m_ocdcea_e) <=> octadecenoate (n-C18:1) (m_ocdcea_b) | extracellular | - | NONE | -
octanoate (n-C8:0) exchange | octanoate (n-C8:0) (m_octa_e) <=> octanoate (n-C8:0) (m_octa_b) | extracellular | - | NONE | -
Ornithine exchange | Ornithine (m_orn_e) <=> Ornithine (m_orn_b) | extracellular | - | NONE | -
Orotate exchange | Orotate (m_orot_e) <=> Orotate (m_orot_b) | extracellular | - | NONE | -
Phenylacetaldehyde exchange | Phenylacetaldehyde (m_pacald_e) <=> Phenylacetaldehyde (m_pacald_b) | extracellular | - | NONE | -
Phenethylamine exchange | Phenethylamine (m_peamn_e) <=> Phenethylamine (m_peamn_b) | extracellular | - | NONE | -
Protoheme exchange | Protoheme (m_pheme_e) <=> Protoheme (m_pheme_b) | extracellular | - | NONE | -
L-Phenylalanine exchange | L-Phenylalanine (m_phe_l_e) <=> L-Phenylalanine (m_phe_l_b) | extracellular | - | NONE | -
Phosphate exchange | Phosphate (m_pi_e) <=> Phosphate (m_pi_b) | extracellular | - | NONE | -
(R)-Pantothenate exchange | (R)-Pantothenate (m_pnto_r_e) <=> (R)-Pantothenate (m_pnto_r_b) | extracellular | - | NONE | -
Propanal exchange | Propanal (m_ppal_e) <=> Propanal (m_ppal_b) | extracellular | - | NONE | -
Propionate exchange | Propionate (n-C3:0) (m_ppa_e) <=> Propionate (n-C3:0) (m_ppa_b) | extracellular | - | NONE | -
Phenylpropanoate exchange | Phenylpropanoate (m_pppn_e) <=> Phenylpropanoate (m_pppn_b) | extracellular | - | NONE | -
Phosphonate exchange | Phosphonate (m_ppt_e) <=> Phosphonate (m_ppt_b) | extracellular | - | NONE | -
L-Prolinylglycine exchange | L-Prolinylglycine (m_progly_e) <=> L-Prolinylglycine (m_progly_b) | extracellular | - | NONE | -
L-Proline exchange | L-Proline (m_pro_l_e) <=> L-Proline (m_pro_l_b) | extracellular | - | NONE | -
psicoselysine exchange | psicoselysine (m_psclys_e) <=> psicoselysine (m_psclys_b) | extracellular | - | NONE | -
O-Phospho-L-serine exchange | O-Phospho-L-serine (m_pser_l_e) <=> O-Phospho-L-serine (m_pser_l_b) | extracellular | - | NONE | -
Putrescine exchange | Putrescine (m_ptrc_e) <=> Putrescine (m_ptrc_b) | extracellular | - | NONE | -
Pyruvate exchange | Pyruvate (m_pyr_e) <=> Pyruvate (m_pyr_b) | extracellular | - | NONE | -
alpha-D-Ribose 5-phosphate exchange | alpha-D-Ribose 5-phosphate (m_r5p_e) <=> alpha-D-Ribose 5-phosphate (m_r5p_b) | extracellular | - | NONE | -
D-Ribose exchange | D-Ribose (m_rib_d_e) <=> D-Ribose (m_rib_d_b) | extracellular | - | NONE | -
L-Rhamnose exchange | L-Rhamnose (m_rmn_e) <=> L-Rhamnose (m_rmn_b) | extracellular | - | NONE | -
D-Sorbitol exchange | D-Sorbitol (m_sbt_d_e) <=> D-Sorbitol (m_sbt_d_b) | extracellular | - | NONE | -
D-Serine exchange | D-Serine (m_ser_d_e) <=> D-Serine (m_ser_d_b) | extracellular | - | NONE | -
L-Serine exchange | L-Serine (m_ser_l_e) <=> L-Serine (m_ser_l_b) | extracellular | - | NONE | -
Shikimate exchange | Shikimate (m_skm_e) <=> Shikimate (m_skm_b) | extracellular | - | NONE | -
sulfur dioxide exchange | sulfur dioxide (m_so2_e) <=> sulfur dioxide (m_so2_b) | extracellular | - | NONE | -
Sulfite exchange | Sulfite (m_so3_e) <=> Sulfite (m_so3_b) | extracellular | - | NONE | -
Sulfate exchange | Sulfate (m_so4_e) <=> Sulfate (m_so4_b) | extracellular | - | NONE | -
Spermidine exchange | Spermidine (m_spmd_e) <=> Spermidine (m_spmd_b) | extracellular | - | NONE | -
Succinate exchange | Succinate (m_succ_e) <=> Succinate (m_succ_b) | extracellular | - | NONE | -
Sucrose exchange | Sucrose (m_sucr_e) <=> Sucrose (m_sucr_b) | extracellular | - | NONE | -
sulfoacetate exchange | sulfoacetate (m_sulfac_e) <=> sulfoacetate (m_sulfac_b) | extracellular | - | NONE | -
L-tartrate exchange | L-tartrate (m_tartr_l_e) <=> L-tartrate (m_tartr_l_b) | extracellular | - | NONE | -
Taurine exchange | Taurine (m_taur_e) <=> Taurine (m_taur_b) | extracellular | - | NONE | -
Thiocyanate exchange | Thiocyanate (m_tcynt_e) <=> Thiocyanate (m_tcynt_b) | extracellular | - | NONE | -
Thiamin exchange | Thiamin (m_thm_e) <=> Thiamin (m_thm_b) | extracellular | - | NONE | -
L-Threonine O-3-phosphate exchange | L-Threonine O-3-phosphate (m_thrp_e) <=> L-Threonine O-3-phosphate (m_thrp_b) | extracellular | - | NONE | -
L-Threonine exchange | L-Threonine (m_thr_l_e) <=> L-Threonine (m_thr_l_b) | extracellular | - | NONE | -
Thymidine exchange | Thymidine (m_thymd_e) <=> Thymidine (m_thymd_b) | extracellular | - | NONE | -
Thymine exchange | Thymine (m_thym_e) <=> Thymine (m_thym_b) | extracellular | - | NONE | -
Trimethylamine N-oxide exchange | Trimethylamine N-oxide (m_tmao_e) <=> Trimethylamine N-oxide (m_tmao_b) | extracellular | - | NONE | -
Trimethylamine exchange | trimethylamine (m_tma_e) <=> trimethylamine (m_tma_b) | extracellular | - | NONE | -
Trehalose exchange | Trehalose (m_tre_e) <=> Trehalose (m_tre_b) | extracellular | - | NONE | -
L-Tryptophan exchange | L-Tryptophan (m_trp_l_e) <=> L-Tryptophan (m_trp_l_b) | extracellular | - | NONE | -
Thiosulfate exchange | Thiosulfate (m_tsul_e) <=> Thiosulfate (m_tsul_b) | extracellular | - | NONE | -
tetradecanoate (n-C14:0) exchange | tetradecanoate (n-C14:0) (m_ttdca_e) <=> tetradecanoate (n-C14:0) (m_ttdca_b) | extracellular | - | NONE | -
tetradecenoate (n-C14:1) exchange | tetradecenoate (n-C14:1) (m_ttdcea_e) <=> tetradecenoate (n-C14:1) (m_ttdcea_b) | extracellular | - | NONE | -
tungstate exchange | tungstate (m_tungs_e) <=> tungstate (m_tungs_b) | extracellular | - | NONE | -
Tyramine exchange | Tyramine (m_tym_e) <=> Tyramine (m_tym_b) | extracellular | - | NONE | -
Phosphotyrosine exchange | Phosphotyrosine (m_tyrp_e) <=> Phosphotyrosine (m_tyrp_b) | extracellular | - | NONE | -
L-Tyrosine exchange | L-Tyrosine (m_tyr_l_e) <=> L-Tyrosine (m_tyr_l_b) | extracellular | - | NONE | -
UDP-N-acetyl-D-glucosamine exchange | UDP-N-acetyl-D-glucosamine (m_uacgam_e) <=> UDP-N-acetyl-D-glucosamine (m_uacgam_b) | extracellular | - | NONE | -
UDP-N-acetyl-D-galactosamine exchange | UDP-N-acetyl-D-galactosamine (m_udpacgal_e) <=> UDP-N-acetyl-D-galactosamine (m_udpacgal_b) | extracellular | - | NONE | -
UDPgalactose exchange | UDPgalactose (m_udpgal_e) <=> UDPgalactose (m_udpgal_b) | extracellular | - | NONE | -
UDP-D-glucuronate exchange | UDP-D-glucuronate (m_udpglcur_e) <=> UDP-D-glucuronate (m_udpglcur_b) | extracellular | - | NONE | -
UDPglucose exchange | UDPglucose (m_udpg_e) <=> UDPglucose (m_udpg_b) | extracellular | - | NONE | -
UMP exchange | UMP (m_ump_e) <=> UMP (m_ump_b) | extracellular | - | NONE | -
Uracil exchange | Uracil (m_ura_e) <=> Uracil (m_ura_b) | extracellular | - | NONE | -
Urea exchange | Urea (m_urea_e) <=> Urea (m_urea_b) | extracellular | - | NONE | -
Uridine exchange | Uridine (m_uri_e) <=> Uridine (m_uri_b) | extracellular | - | NONE | -
L-Valine exchange | L-Valine (m_val_l_e) <=> L-Valine (m_val_l_b) | extracellular | - | NONE | -
Xanthine exchange | Xanthine (m_xan_e) <=> Xanthine (m_xan_b) | extracellular | - | NONE | -
Xanthosine 5'-phosphate exchange | Xanthosine 5'-phosphate (m_xmp_e) <=> Xanthosine 5'-phosphate (m_xmp_b) | extracellular | - | NONE | -
Xanthosine exchange | Xanthosine (m_xtsn_e) <=> Xanthosine (m_xtsn_b) | extracellular | - | NONE | -
L-Xylulose exchange | L-Xylulose (m_xylu_l_e) <=> L-Xylulose (m_xylu_l_b) | extracellular | - | NONE | -
D-Xylose exchange | D-Xylose (m_xyl_d_e) <=> D-Xylose (m_xyl_d_b) | extracellular | - | NONE | -
Zinc exchange | Zinc (m_zn2_e) <=> Zinc (m_zn2_b) | extracellular | - | NONE | -
flavodoxin reductase (NADPH) | flavodoxin (oxidized) + H+ + NADPH => flavodoxin (reduced) + NADP+ | cytosol | 1.18.1.2 | (fldA [b0684] and fpr [b3924]) or (fldB [b2895] and fpr [b3924]) | -
FMN phosphatase | FMN + H2O + H+ => Phosphate + Riboflavin | cytosol | - | (ybjI [b0844]) or (yigB [b3812]) | -
core biomass reaction | 0.000223 10-Formyltetrahydrofolate [cytosol] + 0.000223 2-Octaprenyl-6-hydroxyphenol [cytosol] + 0.5137 L-Alanine [cytosol] + 0.000223 S-Adenosyl-L-methionine [cytosol] + 0.2958 L-Arginine [cytosol] + 0.2411 L-Asparagine [cytosol] + 0.2411 L-Aspartate [cytosol] + 59.984 ATP [cytosol] + 0.004737 Calcium [cytosol] + 0.004737 Chloride [cytosol] + 0.000576 CoA [cytosol] + 0.003158 Co2+ [cytosol] + 0.1335 CTP [cytosol] + 0.003158 Cu2+ [cytosol] + 0.09158 L-Cysteine [cytosol] + 0.02617 dATP [cytosol] + 0.02702 dCTP [cytosol] + 0.02702 dGTP [cytosol] + 0.02617 dTTP [cytosol] + 0.000223 FAD [cytosol] + 0.007106 Fe2+ [cytosol] + 0.007106 Fe3+ [cytosol] + 0.2632 L-Glutamine [cytosol] + 0.2632 L-Glutamate [cytosol] + 0.6126 Glycine [cytosol] + 0.2151 GTP [cytosol] + 54.462 H2O [cytosol] + 0.09474 L-Histidine [cytosol] + 0.2905 L-Isoleucine [cytosol] + 0.1776 potassium [cytosol] + 0.01945 KDO(2)-lipid IV(A) [extracellular] + 0.4505 L-Leucine [cytosol] + 0.3432 L-Lysine [cytosol] + 0.1537 L-Methionine [cytosol] + 0.007895 magnesium [cytosol] + 0.000223 5,10-Methylenetetrahydrofolate [cytosol] + 0.003158 Mn2+ [cytosol] + 0.003158 Molybdate [cytosol] + 0.01389 two disacharide linked murein units, pentapeptide crosslinked tetrapeptide (A2pm->D-ala) (middle of chain) [periplasm] + 0.001831 NAD+ [cytosol] + 0.000447 NADP+ [cytosol] + 0.011843 Ammonium [cytosol] + 0.02233 phosphatidylethanolamine (dihexadecanoyl, n-C16:0) [cytosol] + 0.04148 phosphatidylethanolamine (dihexadecanoyl, n-C16:0) [periplasm] + 0.02632 phosphatidylethanolamine (dihexadec-9enoyl, n-C16:1) [cytosol] + 0.04889 phosphatidylethanolamine (dihexadec-9enoyl, n-C16:1) [periplasm] + 0.1759 L-Phenylalanine [cytosol] + 0.000223 Protoheme [cytosol] + 0.2211 L-Proline [cytosol] + 0.000223 Pyridoxal 5'-phosphate [cytosol] + 0.000223 Riboflavin [cytosol] + 0.2158 L-Serine [cytosol] + 0.000223 Siroheme [cytosol] + 0.003948 Sulfate [cytosol] + 0.000223 5,6,7,8-Tetrahydrofolate [cytosol] + 0.000223 Thiamine diphosphate [cytosol] + 0.2537 L-Threonine [cytosol] + 0.05684 L-Tryptophan [cytosol] + 0.1379 L-Tyrosine [cytosol] + 5.5e-05 Undecaprenyl diphosphate [cytosol] + 0.1441 UTP [cytosol] + 0.4232 L-Valine [cytosol] + 0.003158 Zinc [cytosol] => 59.81 ADP [cytosol] + 59.81 H+ [cytosol] + 59.806 Phosphate [cytosol] + 0.7739 Diphosphate [cytosol] | several | - | NONE | -
Galactosamine-6-phosphate deaminase | galactosamine-6-P + H2O => Ammonium + D-Tagatose 6-phosphate | cytosol | - | agaI [b3141] | -
glutaredoxin reductase | glutaredoxin (oxidized) + 2 Reduced glutathione => glutaredoxin (reduced) + Oxidized glutathione | cytosol | 1.8.4.2 | (grxC [b3610]) or (grxA [b0849]) or (grxD [b1654]) or (grxB [b1064]) | -
glutathione S-transferase | 1-chloro-2,4-dinitrobenzene + Reduced glutathione <=> 2,4-dinitrophenyl-S-glutathione + H+ + hydrochloric acid | cytosol | - | (gstA [b1635]) or (yfcF [b2301]) or (yfcG [b2302]) | -
HCO3 equilibration reaction | CO2 + H2O <=> H+ + Bicarbonate | cytosol | 4.2.1.1 | (cynT [b0339]) or (can [b0126]) | -
N5-glutamine methyltransferase | S-Adenosyl-L-methionine + L-Glutamine => S-Adenosyl-L-homocysteine + H+ + N5-methyl-L-glutamine | cytosol | - | prmB [b2330] | -
oxamate transcarbamoylase | Oxalureate + Phosphate => Carbamoyl phosphate + Oxamate | cytosol | 2.1.3.5 | NONE | -
Sink needed to allow oxamate to leave system | Oxamate [cytosol] => Oxamate [extracellular] | several | - | NONE | -
Phosphonate hydrogenase (periplasm) | H2O + Phosphonate => H2 + Phosphate | periplasm | - | phoA [b0383] | -
retro-aldol cleavage | 2-keto-3-deoxy-L-rhamnonate (KDR) <=> D-Lactaldehyde + Pyruvate | cytosol | - | yfaU [b2245] | -
Selenophosphate synthase | ATP + H2O + Selenide => AMP + Phosphate + Selenophosphate | cytosol | 2.7.9.3 | selD [b1764] | -
(1R,6R)-2-succinyl-6-hydroxy-2,4-cyclohexadiene-1-carboxylate synthase | 2-succinyl-5-enolpyruvyl-6-hydroxy-3-cyclohexene-1-carboxylate => H+ + Pyruvate + (1R,6R)-6-hydroxy-2-succinylcyclohexa-2,4-diene-1-carboxylate | cytosol | - | menH [b2263] | -
superoxide dismutase | 2 H+ + 2 Superoxide anion => Hydrogen peroxide + O2 | cytosol | 1.15.1.1 | (sodA [b3908]) or (sodB [b1656]) | -
superoxide dismutase | 2 H+ + 2 Superoxide anion => Hydrogen peroxide + O2 | periplasm | 1.15.1.1 | sodC [b1646] | -
hydrogen peroxide reductase (thioredoxin) | Hydrogen peroxide + Reduced thioredoxin => 2 H2O + Oxidized thioredoxin | cytosol | - | (bcp [b2480] and trxC [b2582]) or (bcp [b2480] and trxA [b3781]) | -
uricase | 2 H2O + O2 + Urate => Allantoin + CO2 + Hydrogen peroxide | cytosol | 1.7.3.3 | NONE | -
formyl-CoA transferase | formyl-CoA + oxalate => Formate + oxalyl-CoA | cytosol | - | frc [b2374] | -
oxalyl-CoA carboxylase | H+ + oxalyl-CoA <=> CO2 + formyl-CoA | cytosol | - | oxc [b2373] | -

Subsystem: Unassigned